StreptococcusAgalactiae.mdl (vicru93/Community-scale-metabolic-modelling-in-AD): Valine, leucine and isoleucine degradation
Organism: an organism or community that the file does not name
5 reactions and 4 genes.
The model file names no subsystems; reactions are grouped by the subsystem or pathway that their identifiers have in BiGG, VMH, KEGG or MetaCyc, so a group may be only a fragment of its pathway.

1. (2S,3S)-3-hydroxy-2-methylbutanoyl-CoA:NAD+ oxidoreductase (rxn02933_c0), EC 1.1.1.35, 1.1.1.178
   NAD + 2-methyl-3-hydroxy-butyryl-CoA <-> NADH + H+ + 2-Methylacetoacetyl-CoA  (cytosol)
   Genes: REF_Streptococcus_agalactiae_RAST.CDS.1609

2. acetyl-CoA:propanoyl-CoA 2-C-acetyltransferase (rxn00676_c0), EC 2.3.1.9, 2.3.1.16
   Acetyl-CoA + Propionyl-CoA <-> CoA + 2-Methylacetoacetyl-CoA  (cytosol)
   Genes: REF_Streptococcus_agalactiae_RAST.CDS.463

3. L-Isoleucine:2-oxoglutarate aminotransferase (rxn01575_c0), EC 2.6.1.42
   2-Oxoglutarate + L-Isoleucine <-> L-Glutamate + 3MOP  (cytosol)
   Genes: REF_Streptococcus_agalactiae_RAST.CDS.1136_mRNA and REF_Streptococcus_agalactiae_RAST.CDS.1136

4. L-Valine:2-oxoglutarate aminotransferase (rxn00903_c0), EC 2.6.1.42, 2.6.1.6
   2-Oxoglutarate + L-Valine <-> L-Glutamate + 3-Methyl-2-oxobutanoate  (cytosol)
   Genes: REF_Streptococcus_agalactiae_RAST.CDS.1136_mRNA and REF_Streptococcus_agalactiae_RAST.CDS.1136

5. L-Leucine:2-oxoglutarate aminotransferase (rxn00806_c0), EC 2.6.1.67, 2.6.1.42, 2.6.1.6
   2-Oxoglutarate + L-Leucine <-> L-Glutamate + 4MOP  (cytosol)
   Genes: REF_Streptococcus_agalactiae_RAST.CDS.1136_mRNA and REF_Streptococcus_agalactiae_RAST.CDS.1136